One subsystem of The Consensus Genome-Scale Metabolic Model of Yeast (hongzhonglu/digital_cell_course), a genome-scale metabolic model of Saccharomyces cerevisiae S288C: 29 reactions and 41 genes.

- acetaldehyde + H+ + NADH -> ethanol + NAD in the mitochondrion. mitochondrial alcohol dehydrogenase (EC 1.1.1.1), encoded by ADH4 [YGL256W] or ADH3 [YMR083W]. PMID 12499363. KEGG R00754; MetaNetX MNXR95725.
- D-fructose 1-phosphate <-> D-glyceraldehyde + dihydroxyacetone phosphate in the cytoplasm. D-fructose 1-phosphate D-glyceraldehyde-3-phosphate-lyase (EC 4.1.2.13), encoded by FBA1 [YKL060C]. KEGG R02568; MetaNetX MNXR99460.
- D-fructose 1,6-bisphosphate <-> dihydroxyacetone phosphate + glyceraldehyde 3-phosphate in the cytoplasm. fructose-bisphosphate aldolase (EC 4.1.2.13), encoded by FBA1 [YKL060C]. PMID 8435847. MetaNetX MNXR124532.
- sedoheptulose 1,7-bisphosphate <-> D-erythrose 4-phosphate + dihydroxyacetone phosphate in the cytoplasm. sedoheptulose 1,7-bisphosphate D-glyceraldehyde-3-phosphate-lyase (EC 4.1.2.13), encoded by FBA1 [YKL060C]. KEGG R01829; MetaNetX MNXR99461.
- dihydroxyacetone phosphate <-> glyceraldehyde 3-phosphate in the cytoplasm. triose-phosphate isomerase (EC 5.3.1.1), encoded by TPI1 [YDR050C]. PMID 6759603. KEGG R01015; MetaNetX MNXR104918.
- glyceraldehyde 3-phosphate + NAD + phosphate <-> 1,3-bisphospho-D-glycerate + H+ + NADH in the cytoplasm. glyceraldehyde-3-phosphate dehydrogenase (EC 1.2.1.12), encoded by TDH3 [YGR192C] or TDH1 [YJL052W] or TDH2 [YJR009C]. PMID 3905788. KEGG R01061; MetaNetX MNXR100040.
- 1,3-bisphospho-D-glycerate <-> 2,3-bisphospho-D-glyceric acid + H+ in the cytoplasm. diphosphoglyceromutase (EC 5.4.2.11), encoded by GPM1 [YKL152C]. PMID 6313356. KEGG R01662; MetaNetX MNXR107112.
- 1,3-bisphospho-D-glycerate + ADP <-> 3-phosphonato-D-glycerate(3-) + ATP in the cytoplasm. phosphoglycerate kinase (EC 2.7.2.3), encoded by PGK1 [YCR012W]. PMID 6347186. KEGG R01512; MetaNetX MNXR102538.
- 3-phosphonato-D-glycerate(3-) <-> 2-phospho-D-glyceric acid in the cytoplasm. phosphoglycerate mutase (EC 5.4.2.11), encoded by YOR283W or GPM1 [YKL152C]. PMID 3033435. KEGG R01518; MetaNetX MNXR102547.
- 2-phospho-D-glyceric acid <-> H2O + phosphoenolpyruvate in the cytoplasm. enolase (EC 4.2.1.11), encoded by ERR2 [YPL281C] or ENO1 [YGR254W] or ENO2 [YHR174W] or ERR3 [YMR323W] or ERR1 [YOR393W]. PMID 7520111. KEGG R00658; MetaNetX MNXR97932.
- ADP + H+ + phosphoenolpyruvate -> ATP + pyruvate in the cytoplasm. pyruvate kinase (EC 2.7.1.40), encoded by CDC19 [YAL038W] or PYK2 [YOR347C]. PMID 6185493. KEGG R00200; MetaNetX MNXR103371.
- H+ + pyruvate -> acetaldehyde + carbon dioxide in the cytoplasm. pyruvate decarboxylase (EC 4.1.1.-, 4.1.1.1, 4.1.1.43, 4.1.1.74), encoded by PDC6 [YGR087C] or PDC1 [YLR044C] or PDC5 [YLR134W]. KEGG R00224; MetaNetX MNXR103379.
- acetaldehyde + H2O + NADP(+) -> acetate + 2 H+ + NADPH in the cytoplasm. aldehyde dehydrogenase (acetaldehyde, NADP) (EC 1.2.1.4), encoded by ALD6 [YPL061W]. PMID 15256563. KEGG R00711; MetaNetX MNXR95750.
- acetaldehyde + H+ + pyruvate -> (R)-acetoin + carbon dioxide in the cytoplasm. pyruvate decarboxylase (acetoin-forming) (EC 4.1.1.-, 4.1.1.1, 4.1.1.43, 4.1.1.74), encoded by PDC6 [YGR087C] or PDC1 [YLR044C] or PDC5 [YLR134W]. PMID 12902239. MetaNetX MNXR103380.
- acetaldehyde + H+ + NADH -> ethanol + NAD in the cytoplasm. alcohol dehydrogenase, (acetaldehyde to ethanol) (EC 1.1.1.1), encoded by ADH5 [YBR145W] or ADH1 [YOL086C]. PMID 12499363. KEGG R00754; MetaNetX MNXR95725.
- acetaldehyde + H2O + NAD -> acetate + 2 H+ + NADH in the cytoplasm. acetaldehyde dehydrogenase (EC 1.2.1.3), encoded by HFD1 [YMR110C] or ALD2 [YMR170C] or ALD5 [YER073W] or ALD4 [YOR374W]. KEGG R00710; MetaNetX MNXR95749. MetaNetX ID curated (PR #220) | KEGG ID curated (PR #220) | model.S(601,851) curated (PR #222)
- ATP + D-fructose -> ADP + D-fructose 6-phosphate + H+ in the cytoplasm. hexokinase (D-fructose:ATP) (EC 2.7.1.1), encoded by NGK1 [YLR446W] or HXK1 [YFR053C] or HXK2 [YGL253W]. KEGG R00760; MetaNetX MNXR106668.
- D-glucose 6-phosphate <-> D-fructose 6-phosphate in the cytoplasm. glucose-6-phosphate isomerase (EC 5.3.1.9), encoded by PGI1 [YBR196C]. PMID 8435847. KEGG R00771; MetaNetX MNXR106678. alternative MetaNetX ID MNXR130328 (PR #220)
- ATP + D-fructose 6-phosphate -> ADP + D-fructose 1,6-bisphosphate + H+ in the cytoplasm. phosphofructokinase (EC 2.7.1.11), encoded by PFK1 [YGR240C] and PFK2 [YMR205C]. PMID 3007939. KEGG R00756; MetaNetX MNXR106666.
- ATP + D-glucose -> ADP + D-glucose 6-phosphate + H+ in the cytoplasm. hexokinase (D-glucose:ATP) (EC 2.7.1.1, 2.7.1.2), encoded by NGK1 [YLR446W] or GLK1 [YCL040W] or HXK1 [YFR053C] or HXK2 [YGL253W] or EMI2 [YDR516C]. PMID 6394965. KEGG R00299; MetaNetX MNXR100612.
- ATP + D-mannose -> ADP + D-mannose 6-phosphate + H+ in the cytoplasm. hexokinase (D-mannose:ATP) (EC 2.7.1.1), encoded by NGK1 [YLR446W] or HXK1 [YFR053C] or HXK2 [YGL253W]. KEGG R01326; MetaNetX MNXR95795.
- coenzyme A + NAD + pyruvate -> acetyl-CoA + carbon dioxide + NADH in the mitochondrion. pyruvate dehydrogenase (EC 1.2.4.1, 1.8.1.4, 2.3.1.12), encoded by PDB1 [YBR221C] and PDA1 [YER178W] and LPD1 [YFL018C] and PDX1 [YGR193C] and LAT1 [YNL071W]. PMID 8433986. KEGG R00209; MetaNetX MNXR102425.
- ATP + D-fructose -> ADP + H+ + beta-D-Fructose 6-phosphate in the cytoplasm. ATP:D-fructose 6-phosphotransferase (EC 2.7.1.1), encoded by NGK1 [YLR446W]. KEGG R00867; MetaNetX MNXR100614. added after new annotation (PR #142)
- ATP + beta-D-Glucose -> ADP + H+ + beta-D-Glucose 6-phosphate in the cytoplasm. ATP:beta-D-glucose 6-phosphotransferase (EC 2.7.1.1), encoded by NGK1 [YLR446W]. KEGG R01600; MetaNetX MNXR107081. added after new annotation (PR #142)
- ATP + alpha-D-Glucose -> ADP + H+ + alpha-D-Glucose 6-phosphate in the cytoplasm. ATP:alpha-D-glucose 6-phosphotransferase (EC 2.7.1.1), encoded by NGK1 [YLR446W]. KEGG R01786; MetaNetX MNXR100284. added after new annotation (PR #142)
- ATP + D-Glucosamine -> ADP + alpha-D-glucosamine 6-phosphate + H+ in the cytoplasm. ATP:D-glucosamine 6-phosphotransferase (EC 2.7.1.1), encoded by NGK1 [YLR446W]. KEGG R01961; MetaNetX MNXR100613. added after new annotation (PR #142)
- ATP + beta-D-Fructose -> ADP + H+ + beta-D-Fructose 6-phosphate in the cytoplasm. ATP:D-fructose 6-phosphotransferase (EC 2.7.1.1), encoded by NGK1 [YLR446W]. KEGG R03920; MetaNetX MNXR95167. added after new annotation (PR #142)
- ATP + sedoheptulose 7-phosphate -> ADP + H+ + sedoheptulose 1,7-bisphosphate in the cytoplasm. phosphofructokinase (s7p) (EC 2.7.1.11), encoded by PFK1 [YGR240C] and PFK2 [YMR205C]. KEGG R01843; MetaNetX MNXR102510.
- H2O + sedoheptulose 1,7-bisphosphate -> phosphate + sedoheptulose 7-phosphate in the cytoplasm. sedoheptulose bisphosphatase (EC 3.1.3.37), encoded by SHB17 [YKR043C]. PMID 21663798, 22672422. KEGG R01845; MetaNetX MNXR104279. model.S(610,855) curated (PR #222)

Subsystem: Glycolysis / gluconeogenesis